Pathway: 2-Oxocarboxylic acid metabolism - Frondihabitans sp. PAMC 28766
KEGG pathway frp01210
Organism: Frondihabitans sp. PAMC 28766 (Prokaryotes > Bacteria > Actinomycetota > Frondihabitans)
The steps and any description are KEGG's general ones. This genome's genes are matched to them by orthology.
Class: Pathway map

Citrate cycle, first carbon oxidation, oxaloacetate => 2-oxoglutarate (module M00010, complete in this genome)
(1) Oxaloacetate + Acetyl-CoA => Citrate. Citrate + CoA <=> Acetyl-CoA + H2O + Oxaloacetate (R00351, EC 2.3.3.1). Catalysed by citrate synthase: AX769_04470, AX769_09100.
(2) Citrate => Isocitrate. Citrate <=> cis-Aconitate + H2O (R01325, EC 4.2.1.3). Catalysed by aconitate hydratase: acnA (AX769_13325). Then: Isocitrate <=> cis-Aconitate + H2O (R01900, EC 4.2.1.3). Catalysed by aconitate hydratase: acnA. Alternatively: Citrate <=> Isocitrate (R01324, EC 4.2.1.3). Catalysed by aconitate hydratase: acnA.
(3) Isocitrate => 2-Oxoglutarate. Isocitrate + NADP+ <=> Oxalosuccinate + NADPH + H+ (R01899, EC 1.1.1.42). Catalysed by isocitrate dehydrogenase: AX769_06490, AX769_13700. Then: Oxalosuccinate <=> 2-Oxoglutarate + CO2 (R00268, EC 1.1.1.42). Catalysed by isocitrate dehydrogenase: AX769_06490, AX769_13700. Alternatively: Isocitrate + NADP+ <=> 2-Oxoglutarate + CO2 + NADPH + H+ (R00267, EC 1.1.1.42). Catalysed by isocitrate dehydrogenase: AX769_06490, AX769_13700.

Valine/isoleucine biosynthesis, pyruvate => valine / 2-oxobutanoate => isoleucine (module M00019, partly present)
(1) Pyruvate => (S)-2-Acetolactate. (S)-2-Acetolactate + CO2 <=> 2 Pyruvate (R00226, EC 2.2.1.6). Catalysed by acetolactate synthase I/III small subunit: AX769_15680.
(2) (S)-2-Acetolactate <=> 3-Hydroxy-3-methyl-2-oxobutanoic acid (R05071, EC 1.1.1.86). Catalysed by ketol-acid reductoisomerase: AX769_15675.
(3) 3-Hydroxy-3-methyl-2-oxobutanoic acid => (R)-2,3-Dihydroxy-3-methylbutanoate. (R)-2,3-Dihydroxy-3-methylbutanoate + NADP+ <=> 3-Hydroxy-3-methyl-2-oxobutanoic acid + NADPH + H+ (R04440, EC 1.1.1.86). Catalysed by ketol-acid reductoisomerase: AX769_15675.
Alternative to steps 2-3: (S)-2-Acetolactate => (R)-2,3-Dihydroxy-3-methylbutanoate. (R)-2,3-Dihydroxy-3-methylbutanoate + NADP+ <=> (S)-2-Acetolactate + NADPH + H+ (R04439, EC 1.1.1.86). Catalysed by ketol-acid reductoisomerase: AX769_15675.
(4) (R)-2,3-Dihydroxy-3-methylbutanoate => 3-Methyl-2-oxobutanoic acid. (R)-2,3-Dihydroxy-3-methylbutanoate <=> 3-Methyl-2-oxobutanoic acid + H2O (R04441, EC 4.2.1.9). Catalysed by dihydroxy-acid dehydratase: AX769_15690.
(5) 3-Methyl-2-oxobutanoic acid <=> L-Valine. L-Valine + 2-Oxoglutarate <=> 3-Methyl-2-oxobutanoic acid + L-Glutamate (R01214, EC 2.6.1.42). Catalysed by branched-chain amino acid aminotransferase: AX769_15640.
(6) New starting compound: 2-Oxobutanoate => (S)-2-Aceto-2-hydroxybutanoate. Pyruvate + 2-Oxobutanoate <=> (S)-2-Aceto-2-hydroxybutanoate + CO2 (R08648, EC 2.2.1.6). Catalysed by acetolactate synthase I/III small subunit: AX769_15680.
(7) (S)-2-Aceto-2-hydroxybutanoate <=> (R)-3-Hydroxy-3-methyl-2-oxopentanoate (R05069, EC 1.1.1.86). Catalysed by ketol-acid reductoisomerase: AX769_15675.
(8) (R)-3-Hydroxy-3-methyl-2-oxopentanoate => (R)-2,3-Dihydroxy-3-methylpentanoate. (R)-2,3-Dihydroxy-3-methylpentanoate + NADP+ <=> (R)-3-Hydroxy-3-methyl-2-oxopentanoate + NADPH + H+ (R05068, EC 1.1.1.86). Catalysed by ketol-acid reductoisomerase: AX769_15675.
(9) (R)-2,3-Dihydroxy-3-methylpentanoate => (S)-3-Methyl-2-oxopentanoic acid. (R)-2,3-Dihydroxy-3-methylpentanoate <=> (S)-3-Methyl-2-oxopentanoic acid + H2O (R05070, EC 4.2.1.9). Catalysed by dihydroxy-acid dehydratase: AX769_15690.
(10) (S)-3-Methyl-2-oxopentanoic acid <=> L-Isoleucine. L-Isoleucine + 2-Oxoglutarate <=> (S)-3-Methyl-2-oxopentanoic acid + L-Glutamate (R02199, EC 2.6.1.42). Catalysed by branched-chain amino acid aminotransferase: AX769_15640.

Ornithine biosynthesis, glutamate => ornithine (module M00028, partly present)
(1) L-Glutamate => N-Acetyl-L-glutamate. Acetyl-CoA + L-Glutamate <=> CoA + N-Acetyl-L-glutamate (R00259, EC 2.3.1.1). Catalysed by amino-acid N-acetyltransferase: AX769_04900; glutamate N-acetyltransferase / amino-acid N-acetyltransferase: AX769_10990.
(2) N-Acetyl-L-glutamate => N-Acetyl-L-glutamate 5-phosphate. ATP + N-Acetyl-L-glutamate <=> ADP + N-Acetyl-L-glutamate 5-phosphate (R02649, EC 2.7.2.8). Catalysed by acetylglutamate kinase: AX769_10995.
(3) N-Acetyl-L-glutamate 5-phosphate => N-Acetyl-L-glutamate 5-semialdehyde. Reaction R03443. No gene is listed for this step.
(4) N-Acetyl-L-glutamate 5-semialdehyde => N-Acetylornithine. N-Acetylornithine + 2-Oxoglutarate <=> N-Acetyl-L-glutamate 5-semialdehyde + L-Glutamate (R02283, EC 2.6.1.11). Catalysed by acetylornithine/N-succinyldiaminopimelate aminotransferase: AX769_11000.
(5) N-Acetylornithine => L-Ornithine. N-Acetylornithine + L-Glutamate <=> L-Ornithine + N-Acetyl-L-glutamate (R02282, EC 2.3.1.35). Catalysed by glutamate N-acetyltransferase / amino-acid N-acetyltransferase: AX769_10990.

Leucine biosynthesis, 2-oxoisovalerate => 2-oxoisocaproate (module M00432, partly present)
(1) 3-Methyl-2-oxobutanoic acid + Acetyl-CoA => alpha-Isopropylmalate. alpha-Isopropylmalate + CoA <=> Acetyl-CoA + 3-Methyl-2-oxobutanoic acid + H2O (R01213, EC 2.3.3.13). Catalysed by 2-isopropylmalate synthase: AX769_14145.
(2) alpha-Isopropylmalate => (2R,3S)-3-Isopropylmalate. alpha-Isopropylmalate <=> 2-Isopropylmaleate + H2O (R03968, EC 4.2.1.33). Catalysed by 3-isopropylmalate/(R)-2-methylmalate dehydratase large subunit: AX769_15590. Then: (2R,3S)-3-Isopropylmalate <=> 2-Isopropylmaleate + H2O (R04001, EC 4.2.1.33). Catalysed by 3-isopropylmalate/(R)-2-methylmalate dehydratase large subunit: AX769_15590.
(3) (2R,3S)-3-Isopropylmalate => 4-Methyl-2-oxopentanoate. (2R,3S)-3-Isopropylmalate + NAD+ <=> (2S)-2-Isopropyl-3-oxosuccinate + NADH + H+ (R04426, EC 1.1.1.85). Catalysed by 3-isopropylmalate dehydrogenase: AX769_15645. Then: 4-Methyl-2-oxopentanoate + CO2 <=> (2S)-2-Isopropyl-3-oxosuccinate (R01652). Non-enzymatic.

Further reactions
(R)-2-Methylmalate => 2-Methylmaleate. (R)-2-Methylmalate <=> 2-Methylmaleate + H2O (R03896, EC 4.2.1.35). Catalysed by 3-isopropylmalate/(R)-2-methylmalate dehydratase large subunit: AX769_15590.
2-Methylmaleate => D-erythro-3-Methylmalate. 2-Methylmaleate + H2O <=> D-erythro-3-Methylmalate (R03898, EC 4.2.1.35). Catalysed by 3-isopropylmalate/(R)-2-methylmalate dehydratase large subunit: AX769_15590.
D-erythro-3-Methylmalate => 2-Oxobutanoate. 2-Oxobutanoate + CO2 + NADH + H+ <=> D-erythro-3-Methylmalate + NAD+ (R00994, EC 1.1.1.85). Catalysed by 3-isopropylmalate dehydrogenase: AX769_15645.
L-Aspartate => 4-Phospho-L-aspartate. ATP + L-Aspartate <=> ADP + 4-Phospho-L-aspartate (R00480, EC 2.7.2.4). Catalysed by aspartate kinase: AX769_18590.
4-Phospho-L-aspartate => L-Aspartate 4-semialdehyde. L-Aspartate 4-semialdehyde + Orthophosphate + NADP+ <=> 4-Phospho-L-aspartate + NADPH + H+ (R02291, EC 1.2.1.11). Catalysed by aspartate-semialdehyde dehydrogenase: AX769_18585.
Links 2-Oxoglutarate + L-Phenylalanine and L-Glutamate + Phenylpyruvate. L-Phenylalanine + 2-Oxoglutarate <=> Phenylpyruvate + L-Glutamate (R00694, EC 2.6.1.1). Catalysed by aspartate aminotransferase: AX769_14230.
Links 2-Oxoglutarate + L-Tyrosine and L-Glutamate + 3-(4-Hydroxyphenyl)pyruvate. L-Tyrosine + 2-Oxoglutarate <=> 3-(4-Hydroxyphenyl)pyruvate + L-Glutamate (R00734, EC 2.6.1.1). Catalysed by aspartate aminotransferase: AX769_14230.
2-Oxoglutarate => Succinyl-CoA. 2-Oxoglutarate + CoA + NAD+ <=> Succinyl-CoA + CO2 + NADH + H+ (R08549, EC 1.2.1.105). Catalysed by dihydrolipoyl dehydrogenase: AX769_13410; multifunctional 2-oxoglutarate metabolism enzyme: kgd (AX769_15150).
2-Oxoadipate => Glutaryl-CoA. 2-Oxoadipate + CoA + NAD+ <=> Glutaryl-CoA + CO2 + NADH + H+ (R01933, EC 1.2.1.-). Catalysed by dihydrolipoyl dehydrogenase: AX769_13410.
2-Oxoadipate <=> L-2-Aminoadipate. L-2-Aminoadipate + 2-Oxoglutarate <=> 2-Oxoadipate + L-Glutamate (R01939, EC 2.6.1.39). Catalysed by 2-aminoadipate transaminase: AX769_04140.
Pyruvate => Acetyl-CoA. Pyruvate + CoA + NAD+ <=> Acetyl-CoA + CO2 + NADH + H+ (R00209, EC 1.2.1.104). Catalysed by pyruvate dehydrogenase E1 component: AX769_13720; dihydrolipoyl dehydrogenase: AX769_13410; pyruvate dehydrogenase E2 component (dihydrolipoyllysine-residue acetyltransferase): AX769_13415.
3-Methyl-2-oxobutanoic acid => 2-Methylpropanoyl-CoA. 3-Methyl-2-oxobutanoic acid + CoA + NAD+ <=> 2-Methylpropanoyl-CoA + CO2 + NADH + H+ (R01210, EC 1.2.1.25). Catalysed by 2-oxoisovalerate dehydrogenase E1 component subunit alpha: AX769_02930; dihydrolipoyl dehydrogenase: AX769_13410; 2-oxoisovalerate dehydrogenase E2 component (dihydrolipoyl transacylase): AX769_02915.
2-Oxobutanoate <=> (S)-2-Aminobutanoate. (S)-2-Aminobutanoate + 2-Oxoglutarate <=> 2-Oxobutanoate + L-Glutamate (R10991, EC 2.6.1.42). Catalysed by branched-chain amino acid aminotransferase: AX769_15640.
(S)-3-Methyl-2-oxopentanoic acid => (S)-2-Methylbutanoyl-CoA. (S)-3-Methyl-2-oxopentanoic acid + CoA + NAD+ <=> (S)-2-Methylbutanoyl-CoA + CO2 + NADH + H+ (R03171, EC 1.2.1.25). Catalysed by 2-oxoisovalerate dehydrogenase E1 component subunit alpha: AX769_02930; dihydrolipoyl dehydrogenase: AX769_13410; 2-oxoisovalerate dehydrogenase E2 component (dihydrolipoyl transacylase): AX769_02915.
Oxaloacetate <=> L-Aspartate. L-Aspartate + 2-Oxoglutarate <=> Oxaloacetate + L-Glutamate (R00355, EC 2.6.1.1). Catalysed by aspartate aminotransferase: AX769_14230.
alpha-Isopropylmalate => (2R,3S)-3-Isopropylmalate. (2R,3S)-3-Isopropylmalate <=> alpha-Isopropylmalate (R10170, EC 4.2.1.33). Catalysed by 3-isopropylmalate/(R)-2-methylmalate dehydratase large subunit: AX769_15590.
(2R,3S)-3-Isopropylmalate => 4-Methyl-2-oxopentanoate. (2R,3S)-3-Isopropylmalate + NAD+ <=> 4-Methyl-2-oxopentanoate + CO2 + NADH + H+ (R10052, EC 1.1.1.85). Catalysed by 3-isopropylmalate dehydrogenase: AX769_15645.
4-Methyl-2-oxopentanoate <=> L-Leucine. L-Leucine + 2-Oxoglutarate <=> 4-Methyl-2-oxopentanoate + L-Glutamate (R01090, EC 2.6.1.42). Catalysed by branched-chain amino acid aminotransferase: AX769_15640.
4-Methyl-2-oxopentanoate => 3-Methylbutanoyl-CoA. 4-Methyl-2-oxopentanoate + CoA + NAD+ <=> 3-Methylbutanoyl-CoA + CO2 + NADH + H+ (R01651, EC 1.2.1.25). Catalysed by 2-oxoisovalerate dehydrogenase E1 component subunit alpha: AX769_02930; dihydrolipoyl dehydrogenase: AX769_13410; 2-oxoisovalerate dehydrogenase E2 component (dihydrolipoyl transacylase): AX769_02915.
L-Alanine <=> Pyruvate. L-Alanine + Glyoxylate <=> Pyruvate + Glycine (R00369, EC 2.6.1.-). Catalysed by 2-aminoadipate transaminase: AX769_04140.
2-(2'-Methylthio)ethylmalic acid <=> 3-(2'-Methylthio)ethylmalic acid (R08620, EC 4.2.1.170). Catalysed by 3-isopropylmalate/(R)-2-methylmalate dehydratase large subunit: AX769_15590.
Links 2-Oxo-5-methylthiopentanoic acid and Homomethionine. 2-Oxo-5-methylthiopentanoic acid + L-Amino acid <=> Homomethionine + 2-Oxo acid (R08622, EC 2.6.1.-). Catalysed by branched-chain amino acid aminotransferase: AX769_15640.
2-(3'-Methylthio)propylmalic acid <=> 3-(3'-Methylthio)propylmalic acid (R08624, EC 4.2.1.170). Catalysed by 3-isopropylmalate/(R)-2-methylmalate dehydratase large subunit: AX769_15590.
Links 2-Oxo-6-methylthiohexanoic acid and Dihomomethionine. 2-Oxo-6-methylthiohexanoic acid + L-Amino acid <=> Dihomomethionine + 2-Oxo acid (R08626, EC 2.6.1.-). Catalysed by branched-chain amino acid aminotransferase: AX769_15640.
2-(4'-Methylthio)butylmalic acid <=> 3-(4'-Methylthio)butylmalic acid (R08628, EC 4.2.1.170). Catalysed by 3-isopropylmalate/(R)-2-methylmalate dehydratase large subunit: AX769_15590.
2-(5'-Methylthio)pentylmalic acid <=> 3-(5'-Methylthio)pentylmalic acid (R08634, EC 4.2.1.170). Catalysed by 3-isopropylmalate/(R)-2-methylmalate dehydratase large subunit: AX769_15590.
2-(6'-Methylthio)hexylmalic acid <=> 3-(6'-Methylthio)hexylmalic acid (R08641, EC 4.2.1.170). Catalysed by 3-isopropylmalate/(R)-2-methylmalate dehydratase large subunit: AX769_15590.
2-(7'-Methylthio)heptylmalic acid <=> 3-(7'-Methylthio)heptylmalic acid (R08645, EC 4.2.1.170). Catalysed by 3-isopropylmalate/(R)-2-methylmalate dehydratase large subunit: AX769_15590.

Modules complete in this genome
Citrate cycle, first carbon oxidation, oxaloacetate => 2-oxoglutarate (M00010)
Pyruvate oxidation, pyruvate => acetyl-CoA (M00307)
